One subsystem of iSB619_model (bjyurkovich/escher-interactive), a genome-scale metabolic model of an organism or community that the file does not name: 21 reactions and 1 gene.

- 2 Acetyl-CoA ⇌ Acetoacetyl-CoA + CoA in the cytosol. Acetyl-CoA C-acetyltransferase (EC 2.3.1.9), encoded by None [SA_RS01960] or (None [SA_RS03095] or None [SA_RS01310]).
- Octanoyl-CoA (n-C8:0CoA) + Acetyl-CoA ⇌ CoA + 3-Oxodecanoyl-CoA in the cytosol. Acetyl-CoA C-acyltransferase (octanoyl-CoA) (r) (EC 2.3.1.16, 2.3.1.9), encoded by None [SA_RS01310] or None [SA_RS03095].
- 3-Oxodecanoyl-CoA + H+ + NADH ⇌ NAD+ + (S)-3-Hydroxydecanoyl-CoA in the cytosol. 3-hydroxyacyl-CoA dehydrogenase (3-oxodecanoyl-CoA) (EC 1.1.1.211, 1.1.1.35), encoded by None [SA_RS01315].
- (S)-3-Hydroxydecanoyl-CoA ⇌ H2O + Trans-Dec-2-enoyl-CoA in the cytosol. 3-hydroxyacyl-CoA dehydratase (3-hydroxydecanoyl-CoA) (EC 4.2.1.17, 4.2.1.74), encoded by None [SA_RS01315].
- Tetradecanoyl-CoA (n-C14:0CoA) + Acetyl-CoA ⇌ CoA + 3-Oxohexadecanoyl-CoA in the cytosol. Acetyl-CoA C-acyltransferase (tetradecanoyl-CoA) (r) (EC 2.3.1.155, 2.3.1.16, 2.3.1.9), encoded by None [SA_RS01310] or None [SA_RS03095].
- NADH + H+ + 3-Oxohexadecanoyl-CoA ⇌ NAD+ + (S)-3-Hydroxyhexadecanoyl-CoA in the cytosol. 3-hydroxyacyl-CoA dehydrogenase (3-oxohexadecanoyl-CoA) (EC 1.1.1.211, 1.1.1.35), encoded by None [SA_RS01315].
- (S)-3-Hydroxyhexadecanoyl-CoA ⇌ H2O + Trans-Hexadec-2-enoyl-CoA in the cytosol. 3-hydroxyacyl-CoA dehydratase (3-hydroxyhexadecanoyl-CoA) (EC 4.2.1.17, 4.2.1.74), encoded by None [SA_RS01315].
- Crotonoyl-CoA + NADH + H+ ⇌ Butanoyl-CoA + NAD+ in the cytosol. Acyl-CoA dehydrogenase (butanoyl-CoA) (EC 1.3.1.44, 1.3.1.9, 1.3.99.2), encoded by None [SA_RS11955].
- Butanoyl-CoA + Acetyl-CoA ⇌ CoA + 3-Oxohexanoyl-CoA in the cytosol. Acetyl-CoA C-acyltransferase (butanoyl-CoA) (r) (EC 2.3.1.16, 2.3.1.9), encoded by None [SA_RS01960] or (None [SA_RS03095] or None [SA_RS01310]).
- NADH + H+ + 3-Oxohexanoyl-CoA ⇌ (S)-3-Hydroxyhexanoyl-CoA + NAD+ in the cytosol. 3-hydroxyacyl-CoA dehydrogenase (3-oxohexanoyl-CoA) (EC 1.1.1.211, 1.1.1.35), encoded by None [SA_RS01315].
- (S)-3-Hydroxyhexanoyl-CoA ⇌ H2O + Trans-Hex-2-enoyl-CoA in the cytosol. 3-hydroxyacyl-CoA dehydratase (3-hydroxyhexanoyl-CoA) (EC 4.2.1.17, 4.2.1.74), encoded by None [SA_RS01315].
- H+ + NADH + Trans-Hex-2-enoyl-CoA ⇌ NAD+ + Hexanoyl-CoA (n-C6:0CoA) in the cytosol. Acyl-CoA dehydrogenase (hexanoyl-CoA) (EC 1.3.1.44), encoded by None [SA_RS11955].
- Hexanoyl-CoA (n-C6:0CoA) + Acetyl-CoA ⇌ CoA + 3-Oxooctanoyl-CoA in the cytosol. Acetyl-CoA C-acyltransferase (hexanoyl-CoA) (r) (EC 2.3.1.9), encoded by None [SA_RS01310] or None [SA_RS03095].
- NADH + 3-Oxooctanoyl-CoA + H+ ⇌ NAD+ + (S)-3-Hydroxyoctanoyl-CoA in the cytosol. 3-hydroxyacyl-CoA dehydrogenase (3-oxooctanoyl-CoA) (EC 1.1.1.211, 1.1.1.35), encoded by None [SA_RS01315].
- (S)-3-Hydroxyoctanoyl-CoA ⇌ Trans-Oct-2-enoyl-CoA + H2O in the cytosol. 3-hydroxyacyl-CoA dehydratase (3-hydroxyoctanoyl-CoA) (EC 4.2.1.17, 4.2.1.74), encoded by None [SA_RS01315].
- Octanoyl-CoA (n-C8:0CoA) + NAD+ ⇌ Trans-Oct-2-enoyl-CoA + NADH + H+ in the cytosol. Acyl-CoA dehydrogenase (octanoyl-CoA) (EC 1.3.99.3), encoded by None [SA_RS11955].
- NAD+ + Tetradecanoyl-CoA (n-C14:0CoA) ⇌ NADH + H+ + Trans-Tetradec-2-enoyl-CoA in the cytosol. Acyl-CoA dehydrogenase (tetradecanoyl-CoA) (EC 1.3.99.3), encoded by None [SA_RS11955].
- (S)-3-Hydroxytetradecanoyl-CoA ⇌ H2O + Trans-Tetradec-2-enoyl-CoA in the cytosol. 3-hydroxyacyl-CoA dehydratase (3-hydroxytetradecanoyl-CoA) (EC 4.2.1.17, 4.2.1.74), encoded by None [SA_RS01315].
- ATP + CoA + Hexadecanoate (n-C16:0) ⇌ Diphosphate + Palmitoyl-CoA (n-C16:0CoA) + AMP in the cytosol. Fatty acid  CoA ligase  hexadecanoate (EC 6.2.1.3), encoded by None [SA_RS01325].
- 3-Oxododecanoyl-CoA + H+ + NADH ⇌ NAD+ + (S)-3-Hydroxydodecanoyl-CoA in the cytosol. 3-hydroxyacyl-CoA dehydrogenase (3-oxododecanoyl-CoA) (EC 1.1.1.211, 1.1.1.35), encoded by None [SA_RS01315].
- 3-Oxotetradecanoyl-CoA + NADH + H+ ⇌ (S)-3-Hydroxytetradecanoyl-CoA + NAD+ in the cytosol. 3-hydroxyacyl-CoA dehydrogenase (3-oxotetradecanoyl-CoA) (EC 1.1.1.211, 1.1.1.35), encoded by None [SA_RS01315].

Subsystem: Fatty Acid Degradation